AGORA2 Escherichia coli BCE032 MS 12: Cell wall biosynthesis
Organism: Escherichia coli BCE032 MS 12
39 reactions and 36 genes.

reaction | equation | compartment | EC | gene rule | PMID
R07384 | CMP + 2 H+ + Plasmenylethanolamine <=> 1-Alkenyl-2-acylglycerol + CDP-ethanolamine(1-) | cytosol | - | ECBCE032MS12_RS00515 or WP_000964131.1 | -
Ethanolamine ammonia-lyase | Ethanolamine => Acetaldehyde + Ammonium | cytosol | 4.3.1.7 | ECBCE032MS12_RS13180 or (WP_000372316.1 or ECBCE032MS12_RS13175) or (WP_000423743.1 or ECBCE032MS12_RS06250) | -
Ethanolamine phosphorylase | Ethanolamine + phosphate => (2-Aminoethyl)phosphonate + Hydrogen peroxide | cytosol | 4.99.1.- | ECBCE032MS12_RS18460 | -
glucosamine-1-phosphate N-acetyltransferase | Acetyl-CoA + D-Glucosamine 1-phosphate => N-Acetyl-D-glucosamine 1-phosphate + CoA + H+ | cytosol | 2.3.1.157 | 1116117.3.4126_5_4.peg | -
glutamine synthetase (uaaAgld) | ATP + Ammonium + Undecaprenyl-diphospho-N-acetylmuramoyl-(N-acetylglucosamine)-L-alanyl-D-glutamyl-L-lysyl-D-alanyl-D-alanine => ADP + H+ + phosphate + Undecaprenyl-diphospho-N-acetylmuramoyl-(N-acetylglucosamine)-L-alanyl-D-glutaminyl-L-lysyl-D-alanyl-D-alanine | cytosol | 6.3.1.2 | ECBCE032MS12_RS21315 | -
3-hydroxybutyryl-CoA dehydrogenase | 3-hydroxyadipyl-CoA + NAD+ => 2 H+ + NADH + 3-Oxoadipyl-CoA | cytosol | 1.1.1.157 | - | -
Hexadecanoyl(palmitoyl)-glycerol-3-phosphate O-acyltransferase | Glycerol 3-phosphate + fa6coa,Iso-C16:0 CoA Isohexadecanoyl-CoA <=> 1-hexadecanoyl-sn-glycerol 3-phosphate + CoA | cytosol | - | (WP_001272796.1 or ECBCE032MS12_RS22265) or (ECBCE032MS12_RS05845 and ECBCE032MS12_RS16960) | -
phosphoglucosamine mutase | D-Glucosamine 1-phosphate <=> D-Glucosamine 6-phosphate | cytosol | 5.4.2.10 | 1116117.3.3502_3.peg | -
Stearoyl-glycerol-3-phosphate O-acyltransferase | Glycerol 3-phosphate + Stearoyl-CoA (n-C18:0CoA) => 1-octadecanoyl-sn-glycerol 3-phosphate + CoA | cytosol | - | (WP_001272796.1 or ECBCE032MS12_RS22265) or (ECBCE032MS12_RS05845 and ECBCE032MS12_RS16960) | -
Tetradecanoyl-CoA(myristoyl)-glycerol-3-phosphate O-acyltransferase | Glycerol 3-phosphate + Tetradecanoyl-CoA (n-C14:0CoA) <=> 1-tetradecanoyl-sn-glycerol 3-phosphate + CoA | cytosol | - | (ECBCE032MS12_RS22265 or WP_001272796.1) or (ECBCE032MS12_RS05845 and ECBCE032MS12_RS16960) | -
dTDP-4-amino-4,6-dideoxy-D-glucose transaminase | dTDP-4-dehydro-6-deoxy-alpha-D-glucose(2-) + L-glutamate => 2-Oxoglutarate + dTDP-4-amino-4,6-dideoxy-D-galactose | cytosol | 2.6.1.59 | ECBCE032MS12_RS20930 | -
dTDP-4-amino-4,6-dideoxy-D-glucose acetyltransferase | Acetyl-CoA + dTDP-4-amino-4,6-dideoxy-D-galactose => CoA + dTDP-4-acetamido-4,6-dideoxy-D-galactose + H+ | cytosol | 2.3.1.210 | ECBCE032MS12_RS20925 | -
DTDP-4-Dehydrorhamnose 3, 5-Epimerase | dTDP-4-dehydro-6-deoxy-alpha-D-glucose(2-) => dTDP-4-dehydro-6-deoxy-L-mannose(2-) | cytosol | 5.1.3.13 | - | -
myristoyl-lipoteichoic acid synthesis (n=24), linked, N-acetylglucosamine substituted | Myristoyllipoteichoic acid (n=24), linked, unsubstituted + 24 UDP-N-acetyl-alpha-D-glucosamine(2-) <=> 24 H+ + Myristoyllipoteichoic acid (n=24), linked, N-acetyl-D-glucosamine + 24 UDP | cytosol | 2.7.8.- | ECBCE032MS12_RS20895 | -
palmitoyl-lipoteichoic acid synthesis (n=24), linked, N-acetylglucosamine substituted | Palmitoyllipoteichoic acid (n=24), linked, unsubstituted + 24 UDP-N-acetyl-alpha-D-glucosamine(2-) <=> 24 H+ + Palmitoyllipoteichoic acid (n=24), linked, N-acetyl-D-glucosamine + 24 UDP | cytosol | 2.7.8.- | ECBCE032MS12_RS20895 | -
stearoyl-lipoteichoic acid synthesis (n=24), linked, N-acetylglucosamine substituted | Stearoyllipoteichoic acid (n=24), linked, unsubstituted + 24 UDP-N-acetyl-alpha-D-glucosamine(2-) <=> 24 H+ + Stearoyllipoteichoic acid (n=24), linked, N-acetyl-D-glucosamine + 24 UDP | cytosol | 2.7.8.- | ECBCE032MS12_RS20895 | -
anteisopentadecanoyl-lipoteichoic acid synthesis (n=24), linked, N-acetylglucosamine substituted | Anteisopentadecanoyllipoteichoic acid (n=24), linked, unsubstituted + 24 UDP-N-acetyl-alpha-D-glucosamine(2-) <=> Anteisopentadecanoyllipoteichoic acid (n=24), linked, N-acetyl-D-glucosamine + 24 H+ + 24 UDP | cytosol | 2.7.8.- | ECBCE032MS12_RS20895 | -
anteisoheptadecanoyl-lipoteichoic acid synthesis (n=24), linked, N-acetylglucosamine substituted | Anteisoheptadecanoyllipoteichoic acid (n=24), linked, unsubstituted + 24 UDP-N-acetyl-alpha-D-glucosamine(2-) <=> Anteisoheptadecanoyllipoteichoic acid (n=24), linked, N-acetyl-D-glucosamine + 24 H+ + 24 UDP | cytosol | 2.7.8.- | ECBCE032MS12_RS20895 | -
isotetradecanoyl-lipoteichoic acid synthesis (n=24), linked, N-acetylglucosamine substituted | Isotetradecanoyllipoteichoic acid (n=24), linked, unsubstituted + 24 UDP-N-acetyl-alpha-D-glucosamine(2-) <=> 24 H+ + Isotetradecanoyllipoteichoic acid (n=24), linked, N-acetyl-D-glucosamine + 24 UDP | cytosol | 2.7.8.- | ECBCE032MS12_RS20895 | -
isopentadecanoyl-lipoteichoic acid synthesis (n=24), linked, N-acetylglucosamine substituted | Isopentadecanoyllipoteichoic acid (n=24), linked, unsubstituted + 24 UDP-N-acetyl-alpha-D-glucosamine(2-) <=> 24 H+ + Isopentadecanoyllipoteichoic acid (n=24), linked, N-acetyl-D-glucosamine + 24 UDP | cytosol | 2.7.8.- | ECBCE032MS12_RS20895 | -
isohexadecanoyl-lipoteichoic acid synthesis (n=24), linked, N-acetylglucosamine substituted | Isohexadecanoyllipoteichoic acid (n=24), linked, unsubstituted + 24 UDP-N-acetyl-alpha-D-glucosamine(2-) <=> 24 H+ + Isohexadecanoyllipoteichoic acid (n=24), linked, N-acetyl-D-glucosamine + 24 UDP | cytosol | 2.7.8.- | ECBCE032MS12_RS20895 | -
isoheptadecanoyl-lipoteichoic acid synthesis (n=24), linked, N-acetylglucosamine substituted | Isoheptadecanoyllipoteichoic acid (n=24), linked, unsubstituted + 24 UDP-N-acetyl-alpha-D-glucosamine(2-) <=> 24 H+ + Isoheptadecanoyllipoteichoic acid (n=24), linked, N-acetyl-D-glucosamine + 24 UDP | cytosol | 2.7.8.- | ECBCE032MS12_RS20895 | -
UDP-N-acetylenolpyruvoylglucosamine reductase | H+ + NADPH + UDP-N-acetyl-3-O-(1-carboxyvinyl)-D-glucosamine => NADP+ + UDP-N-acetylmuramate | cytosol | 1.1.1.158 | ECBCE032MS12_RS22040 or WP_001016699.1 | -
UDP-N-acetylmuramoyl-L-alanine synthetase | L-alanine + ATP + UDP-N-acetylmuramate => ADP + H+ + phosphate + UDP-N-acetylmuramoyl-L-alanine | cytosol | 6.3.2.8 | ECBCE032MS12_RS00535 or (WP_000919231.1 or WP_000044843.1) | -
UDP-N-acetylmuramoyl-L-alanyl-D-glutamate synthetase | ATP + D-Glutamate + UDP-N-acetylmuramoyl-L-alanine => ADP + H+ + phosphate + UDP-N-acetylmuramoyl-L-alanyl-D-glutamate | cytosol | 6.3.2.9 | ECBCE032MS12_RS00520 | -
UDP-N-acetylmuramoyl-L-alanyl-D-glutamate:L-lysine ligase | ATP + L-lysine + UDP-N-acetylmuramoyl-L-alanyl-D-glutamate <=> ADP + H+ + phosphate + UDP-N-acetylmuramoyl-L-alanyl-alpha-D-glutamyl-L-lysine | cytosol | - | ECBCE032MS12_RS15740 or WP_001416800.1 | -
UDP-N-acetylmuramoyl-L-alanyl-D-glutamyl-meso-2,6-diaminopimelate synthetase | meso-2,6-Diaminoheptanedioate + ATP + UDP-N-acetylmuramoyl-L-alanyl-D-glutamate => ADP + H+ + phosphate + UDP-N-acetylmuramoyl-L-alanyl-D-gamma-glutamyl-meso-2,6-diaminopimelate | cytosol | 6.3.2.13 | ECBCE032MS12_RS00505 | -
UDP-N-acetylmuramoyl-L-alanyl-D-glutamyl-meso-2,6-diaminopimeloyl-D-alanyl-D-alanine synthetase | D-Alanyl-D-alanine + ATP + UDP-N-acetylmuramoyl-L-alanyl-D-gamma-glutamyl-meso-2,6-diaminopimelate => ADP + H+ + phosphate + UDP-N-acetylmuramoyl-L-alanyl-D-glutamyl-meso-2,6-diaminopimeloyl-D-alanyl-D-alanine | cytosol | 6.3.2.15 | - | -
phospho-N-acetylmuramoyl-pentapeptide-transferase (meso-2,6-diaminopimelate) | Undecaprenyl phosphate + UDP-N-acetylmuramoyl-L-alanyl-D-glutamyl-meso-2,6-diaminopimeloyl-D-alanyl-D-alanine => Undecaprenyl-diphospho-N-acetylmuramoyl-L-alanyl-D-glutamyl-meso-2,6-diaminopimeloyl-D-alanyl-D-alanine + UMP | cytosol | 2.7.8.13 | WP_000964131.1 or ECBCE032MS12_RS00515 | -
UDP-N-acetylglucosamine-N-acetylmuramyl-(pentapeptide)pyrophosphoryl-undecaprenol N-acetylglucosamine transferase | UDP-N-acetyl-alpha-D-glucosamine(2-) + Undecaprenyl-diphospho-N-acetylmuramoyl-L-alanyl-D-glutamyl-meso-2,6-diaminopimeloyl-D-alanyl-D-alanine => H+ + Undecaprenyl-diphospho-N-acetylmuramoyl-(N-acetylglucosamine)-L-ala-D-glu-meso-2,6-diaminopimeloyl-D-ala-D-ala + UDP | cytosol | 2.4.1.227 | WP_000016559.1 or ECBCE032MS12_RS00530 | -
glutamine synthetase (uaagmda) | ATP + Ammonium + Undecaprenyl-diphospho-N-acetylmuramoyl-(N-acetylglucosamine)-L-ala-D-glu-meso-2,6-diaminopimeloyl-D-ala-D-ala => ADP + H+ + phosphate + Undecaprenyl-diphospho-N-acetylmuramoyl-(N-acetylglucosamine)-L-alanyl-D-glutaminyl-meso-2,6-diaminopimeloyl-D-alanyl-D-alanine | cytosol | 6.3.1.2 | ECBCE032MS12_RS21315 | -
Peptidoglycan subunit synthesis | Peptidoglycan polymer (n-1 subunits) + H+ + Undecaprenyl-diphospho-N-acetylmuramoyl-(N-acetylglucosamine)-L-ala-D-glu-meso-2,6-diaminopimeloyl-D-ala-D-ala => Peptidoglycan polymer (n subunits) + CO2 + Undecaprenyl diphosphate | cytosol | - | ECBCE032MS12_RS00840 or ECBCE032MS12_RS18595 | -
undecaprenyl-diphosphatase | H2O + Undecaprenyl diphosphate => H+ + phosphate + Undecaprenyl phosphate | cytosol | 3.6.1.27 | WP_001281927.1 or WP_001295291.1 or ECBCE032MS12_RS16950 | -
UDP-N-acetylglucosamine:undecaprenylphosphate N-acetylglucosamine -1-phosphate transferase | UDP-N-acetyl-alpha-D-glucosamine(2-) + Undecaprenyl phosphate => UMP + Undecaprenyl diphospho N-acetyl-glucosamine | cytosol | 2.7.8.33 | ECBCE032MS12_RS20895 | -
phospho-N-acetylmuramoyl-pentapeptide-transferase (gamma-glutamate) | UDP-N-acetylmuramoyl-L-alanyl-gamma-D-glutamyl-L-lysyl-D-alanyl-D-alanine + Undecaprenyl phosphate => Undecaprenyl-diphospho-N-acetylmuramoyl-L-alanyl-gamma-D-glutamyl-L-lysyl-D-alanyl-D-alanine + UMP | cytosol | 2.7.8.13 | ECBCE032MS12_RS00515 or WP_000964131.1 | -
UDP-N-acetylglucosamine-N-acetylmuramyl-(pentapeptide)pyrophosphoryl-undecaprenol N-acetylglucosamine transferase | Undecaprenyl-diphospho-N-acetylmuramoyl-L-alanyl-gamma-D-glutamyl-L-lysyl-D-alanyl-D-alanine + UDP-N-acetyl-alpha-D-glucosamine(2-) => H+ + Undecaprenyl-diphospho-N-acetylmuramoyl-(N-acetylglucosamine)-L-alanyl-gamma-D-glutamyl-L-lysyl-D-alanyl-D-alanine + UDP | cytosol | 2.4.1.227 | WP_000016559.1 or ECBCE032MS12_RS00530 | -
glutamine synthetase (uaaGgla) | ATP + Ammonium + Undecaprenyl-diphospho-N-acetylmuramoyl-(N-acetylglucosamine)-L-alanyl-gamma-D-glutamyl-L-lysyl-D-alanyl-D-alanine => ADP + H+ + phosphate + Undecaprenyl-diphospho-N-acetylmuramoyl-(N-acetylglucosamine)-L-alanyl-D-isoglutaminyl-L-lysyl-D-alanyl-D-alanine | cytosol | 6.3.1.2 | ECBCE032MS12_RS21315 | -
Undecaprenyl diphosphate synthase | Farnesyl diphosphate + 8 Isopentenyl diphosphate => 8 Diphosphate + Undecaprenyl diphosphate | cytosol | 2.5.1.31 | ECBCE032MS12_RS00955 | -
URFGTT | 2-Octaprenyl-6-methoxy-1,4-benzoquinone + S-Adenosyl-L-methionine => 2-Octaprenyl-3-methyl-6-methoxy-1,4-benzoquinone + S-Adenosyl-L-homocysteine + H+ | cytosol | 2.1.1.- | 1116117.3.4219_13.peg | -